Arnold2014_WT_cold_Loopless_Rmin (HAHerrmann/FluxSamplingCol0Fum2): UMP synthesis
Organism: Arabidopsis thaliana
5 reactions and 4 genes.

1. Asp carbamoyltransferase (AspCT_h), EC 2.1.3.2
   Aspartate + Carbamoyl phosphate → Orthophosphate + N-Carbamoyl-L-aspartate  (chloroplast)
   Genes: PYRB [AT3G20330]

2. DHOase_h, EC 3.5.2.3
   N-Carbamoyl-L-aspartate → H2O, water + Dihydroorotate  (chloroplast)
   Genes: PYR4 [AT4G22930]

3. DHO dehydrogenase (DHODH_m), EC 1.3.5.2
   H+, proton + Ubiquinone + Dihydroorotate → Orotate + Ubiquinol  (mitochondrion)
   Genes: PYRD [AT5G23300]

4. orO PR-transferase (orOPRT_c), EC 2.4.2.10
   Orotate + 5-Phosphoribosyl 1-pyrophosphate → H+, proton + Diphosphate, Pyrophosphate + Orotidine 5-phosphate  (cytosol)
   Genes: AT3G54470

5. OMP decarboxylase (OMPDC_c), EC 4.1.1.23
   H+, proton + Orotidine 5-phosphate → Uridine 5-phosphate + CO2, carbon dioxide  (cytosol)
   Genes: AT3G54470

Genes: PYRB, PYR4, PYRD, AT3G54470